Cysteine and methionine metabolism in Ligilactobacillus salivarius DSM 20555 = ATCC 11741
Subsystem of Lactobacillus salivarius DSM 20555 = ATCC 11741 (Tjmoutinho/Lactobacillus), a genome-scale metabolic model of Ligilactobacillus salivarius DSM 20555 = ATCC 11741. It holds 12 reactions and 12 genes.
The model file names no subsystems; reactions are grouped by the subsystem or pathway that their identifiers have in BiGG, VMH, KEGG or MetaCyc, so a group may be only a fragment of its pathway.

- H2O + 5-Methylthioadenosine ⇌ Adenine + 5-Methylthio-D-ribose in the cytosol. Methylthioadenosine methylthioribohydrolase (EC 3.2.2.16, 3.2.2.9), encoded by 1423799_._3_._peg_._63 and 1423799_._3_._peg_._63.
- H2O + S-Adenosyl-homocysteine ⇌ Adenine + S-Ribosylhomocysteine in the cytosol. S-Adenosyl-L-homocysteine homocysteinylribohydrolase (EC 3.2.2.9), encoded by 1423799_._3_._peg_._63 and 1423799_._3_._peg_._63.
- H2S2O3 + O-Acetyl-L-homoserine + trdrd → Acetate + H+ + Sulfite + Homocysteine + trdox in the cytosol. O-acetyl-L-homoserine acetate-lyase (L-homocysteine forming), encoded by 1423799_._3_._peg_._1945.
- S-Adenosyl-L-methionine + Homocysteine ⇌ S-Adenosyl-homocysteine + L-Methionine + H+ in the cytosol. S-Adenosyl-L-methionine:L-homocysteine S-methyltransferase (EC 2.1.1.10), encoded by 1423799_._3_._peg_._1911.
- H2O + ATP + L-Methionine → Phosphate + PPi + S-Adenosyl-L-methionine + H+ in the cytosol. ATP:L-methionine S-adenosyltransferase (EC 2.5.1.6), encoded by 1423799_._3_._peg_._1185.
- L-Glutamate + 4-methylthio 2-oxobutyrate ⇌ 2-Oxoglutarate + L-Methionine in the cytosol. 2-keto-4-methylthiobutyrate transamination (EC 2.6.1.5, 2.6.1.57), encoded by 1423799_._3_._peg_._950.
- NAD + 3-Mercaptolactate ⇌ NADH + H+ + Mercaptopyruvate in the cytosol. 3-Mercaptolactate:NAD+ oxidoreductase (EC 1.1.1.27), encoded by 1423799_._3_._peg_._1450 or 1423799_._3_._peg_._207 or 1423799_._3_._peg_._591.
- Succinyl-CoA + L-Homoserine → CoA + O-Succinyl-L-homoserine in the cytosol. Succinyl-CoA:L-homoserine O-succinyltransferase (EC 2.3.1.46), encoded by 1423799_._3_._peg_._1938 or 1423799_._3_._peg_._1946.
- H2S + O-Succinyl-L-homoserine → Succinate + Homocysteine in the cytosol. O4-succinyl-L-homoserine:hydrogen sulfide S-(3-amino-3-carboxypropyl)transferase (EC 2.5.1.-, 2.5.1.48), encoded by 1423799_._3_._peg_._1945.
- H2S + O-Acetyl-L-serine → Acetate + L-Cysteine in the cytosol. O3-acetyl-L-serine:hydrogen-sulfide 2-amino-2-carboxyethyltransferase (EC 2.5.1.47, 2.5.1.65), encoded by 1423799_._3_._peg_._1939.
- H2O + L-Cysteine → NH3 + Pyruvate + H+ + H2S in the cytosol. L-Cysteine hydrogen-sulfide-lyase (deaminating; pyruvate-forming) (EC 4.1.99.1, 4.4.1.1, 4.4.1.28), encoded by 1423799_._3_._peg_._1725.
- H2S + O-Acetyl-L-homoserine → Acetate + Homocysteine in the cytosol. O-acetyl-L-homoserine:hydrogen sulfide S-(3-amino-3-carboxypropyl)transferase (EC 2.5.1.49, 4.2.99.10), encoded by 1423799_._3_._peg_._1945.

Genes: 1423799_._3_._peg_._63, 1423799_._3_._peg_._1911, 1423799_._3_._peg_._1939, 1423799_._3_._peg_._1945, 1423799_._3_._peg_._1725, 1423799_._3_._peg_._1185, 1423799_._3_._peg_._1450, 1423799_._3_._peg_._207, 1423799_._3_._peg_._591, 1423799_._3_._peg_._950, 1423799_._3_._peg_._1938, 1423799_._3_._peg_._1946